One subsystem of Path2Models BMID000000140648, a genome-scale metabolic model of Rickettsia amblyommii (strain GAT-30V): 10 reactions and 6 genes.
The model assigns no subsystems; reactions are grouped by the KEGG pathway of their KEGG reaction, so a group may be only a fragment of its pathway. Arrows are two-way because the pipeline did not curate directions.

- H(+) + AMP + Holo-[carboxylase] <=> biotinyl-5'-AMP + Apo-[carboxylase] in the intracellular. Biotinyl-5'-AMP:apo-[carboxylase] ligase (AMP-forming) (EC 6.3.4.10, 6.3.4.11, 6.3.4.15, 6.3.4.9), encoded by MCE_04340.
- H(+) + ATP + biotin <=> diphosphate(3-) + biotinyl-5'-AMP in the intracellular. biotin:CoA ligase (AMP-forming) (EC 6.2.1.11, 6.3.4.10, 6.3.4.11, 6.3.4.15, 6.3.4.9), encoded by MCE_04340.
- H(+) + NADPH + 3-Ketoglutaryl-[acp] methyl ester <=> NADP(+) + 3-Hydroxyglutaryl-[acp] methyl ester in the intracellular. 3-hydroxyglutaryl-[acp]-methyl-ester:NADP+ oxidoreductase (EC 1.1.1.100), encoded by MCE_05745 or MCE_07500.
- H2O + Enoylglutaryl-[acp] methyl ester <=> 3-Hydroxyglutaryl-[acp] methyl ester in the intracellular. 3-hydroxyglutaryl-[acp]-methyl-ester hydro-lyase (EC 4.2.1.59), encoded by MCE_00560.
- H(+) + NADPH + Enoylglutaryl-[acp] methyl ester <=> NADP(+) + Glutaryl-[acp] methyl ester in the intracellular. glutaryl-[acp]-methyl-ester:NADP+ oxidoreductase (EC 1.3.1.10), encoded by MCE_03330.
- CO(2) + holo-[acyl-carrier protein] + 3-Ketopimeloyl-[acp] methyl ester <=> carboxyacetyl-[acyl-carrier protein] + Glutaryl-[acp] methyl ester in the intracellular. glutaryl-[acp]-methyl-ester:malonyl-[acyl-carrier protein] C-acyltransferase (decarboxylating) (EC 2.3.1.179, 2.3.1.41), encoded by MCE_07510.
- CO(2) + holo-[acyl-carrier protein] + 3-Ketoglutaryl-[acp] methyl ester <=> carboxyacetyl-[acyl-carrier protein] + Malonyl-[acp] methyl ester in the intracellular. malonyl-[acyl-carrier protein]-methyl-ester:malonyl-[acyl-carrier protein] C-acyltransferase (EC 2.3.1.179, 2.3.1.41), encoded by MCE_07510.
- H(+) + NADPH + 3-Ketopimeloyl-[acp] methyl ester <=> NADP(+) + 3-Hydroxypimeloyl-[acp] methyl ester in the intracellular. 3-hydroxypimeloyl-[acp]-methyl-ester:NADP+ oxidoreductase (EC 1.1.1.100), encoded by MCE_05745 or MCE_07500.
- H2O + Enoylpimeloyl-[acp] methyl ester <=> 3-Hydroxypimeloyl-[acp] methyl ester in the intracellular. 3-hydroxypimeloyl-[acp]-methyl-ester hydro-lyase (EC 4.2.1.59), encoded by MCE_00560.
- H(+) + NADPH + Enoylpimeloyl-[acp] methyl ester <=> Pimelyl-[acyl-carrier protein] methyl ester + NADP(+) in the intracellular. pimelyl-[acyl-carrier protein]-methyl-ester:NADP+ oxidoreductase (EC 1.3.1.10), encoded by MCE_03330.

Subsystem: Biotin metabolism